A KEGG organism pathway
Organism: Rhodococcus sp. JS3073 (Prokaryotes > Bacteria > Actinomycetota > Rhodococcus)
Genes are placed on KEGG's reference pathway by orthology. The organism may not use every step.
Only part of this genome's gene assignments is listed here.

Reaction sequence 1 (genes listed for only part of it)
Step 1: D-Ribulose 5-phosphate + Formaldehyde <=> D-arabino-Hex-3-ulose 6-phosphate (R05338, EC 4.1.2.43). Catalysed by 3-hexulose-6-phosphate synthase: OYT95_36580.
Step 2: D-arabino-Hex-3-ulose 6-phosphate => D-Fructose 6-phosphate. Reaction R05339.
Step 3: D-Fructose 6-phosphate => D-Fructose 1,6-bisphosphate. ATP + D-Fructose 6-phosphate <=> ADP + D-Fructose 1,6-bisphosphate (R00756, EC 2.7.1.11). Catalysed by ATP-dependent phosphofructokinase / diphosphate-dependent phosphofructokinase: OYT95_04095.
Step 4: D-Fructose 1,6-bisphosphate <=> D-Glyceraldehyde 3-phosphate. D-Fructose 1,6-bisphosphate <=> Glycerone phosphate + D-Glyceraldehyde 3-phosphate (R01068, EC 4.1.2.13). Catalysed by fructose-bisphosphate aldolase, class II: fbaA (OYT95_09005); fructose-bisphosphate aldolase / 2-amino-3,7-dideoxy-D-threo-hept-6-ulosonate synthase: OYT95_41725.

Reaction sequence 2
Step 1: 5-Amino-6-(1-D-ribitylamino)uracil => 5-Amino-5-(4-hydroxybenzyl)-6-(D-ribitylimino)-5,6-dihydrouracil. 5-Amino-6-(1-D-ribitylamino)uracil + L-Tyrosine + S-Adenosyl-L-methionine <=> 5-Amino-5-(4-hydroxybenzyl)-6-(D-ribitylimino)-5,6-dihydrouracil + Iminoglycine + L-Methionine + 5'-Deoxyadenosine (R12161, EC 2.5.1.147). Catalysed by FO synthase: OYT95_06920, cofH (OYT95_40130).
Step 2: 5-Amino-5-(4-hydroxybenzyl)-6-(D-ribitylimino)-5,6-dihydrouracil => 7,8-Didemethyl-8-hydroxy-5-deazariboflavin. 5-Amino-5-(4-hydroxybenzyl)-6-(D-ribitylimino)-5,6-dihydrouracil + S-Adenosyl-L-methionine <=> 7,8-Didemethyl-8-hydroxy-5-deazariboflavin + Ammonia + L-Methionine + 5'-Deoxyadenosine (R12162, EC 4.3.1.32). Catalysed by FO synthase: OYT95_06920, cofH.
Step 3: New starting compound: (2S)-2-Phospholactate => (2S)-Lactyl-2-diphospho-5'-guanosine. (2S)-2-Phospholactate + GTP <=> (2S)-Lactyl-2-diphospho-5'-guanosine + Diphosphate (R09397, EC 2.7.7.68). Catalysed by 2-phospho-L-lactate/phosphoenolpyruvate guanylyltransferase: cofC (OYT95_03970), cofC (OYT95_22360).
Step 4: (2S)-Lactyl-2-diphospho-5'-guanosine + 7,8-Didemethyl-8-hydroxy-5-deazariboflavin => Coenzyme F420-0. 7,8-Didemethyl-8-hydroxy-5-deazariboflavin + (2S)-Lactyl-2-diphospho-5'-guanosine <=> Coenzyme F420-0 + GMP (R09398, EC 2.7.8.28). Catalysed by LPPG:FO 2-phospho-L-lactate transferase: cofD (OYT95_04945), cofD (OYT95_22370).
Step 5: Coenzyme F420-0 => Coenzyme F420-1. Coenzyme F420-0 + GTP + L-Glutamate <=> Coenzyme F420-1 + GDP + Orthophosphate (R09399, EC 6.3.2.31). Catalysed by dehydro coenzyme F420 reductase / coenzyme F420-0:L-glutamate ligase / coenzyme F420-1:gamma-L-glutamate ligase: OYT95_22375.
Step 6: Coenzyme F420-1 => Coenzyme F420. Coenzyme F420-1 + GTP + L-Glutamate <=> Coenzyme F420 + GDP + Orthophosphate (R09400, EC 6.3.2.34). Catalysed by dehydro coenzyme F420 reductase / coenzyme F420-0:L-glutamate ligase / coenzyme F420-1:gamma-L-glutamate ligase: OYT95_22375.

Further reactions
- Glycine => L-Serine. 5,10-Methylenetetrahydrofolate + Glycine + H2O <=> Tetrahydrofolate + L-Serine (R00945, EC 2.1.2.1). Catalysed by glycine hydroxymethyltransferase: OYT95_23585, OYT95_29650.
- 2-Phospho-D-glycerate <=> Phosphoenolpyruvate. 2-Phospho-D-glycerate <=> Phosphoenolpyruvate + H2O (R00658, EC 4.2.1.11). Catalysed by enolase 1/2/3: eno (OYT95_07775), eno (OYT95_12655).
- Phosphoenolpyruvate => Oxaloacetate. Orthophosphate + Oxaloacetate <=> H2O + Phosphoenolpyruvate + CO2 (R00345, EC 4.1.1.31). Catalysed by phosphoenolpyruvate carboxylase: ppc (OYT95_00285).
- Oxaloacetate => (S)-Malate. (S)-Malate + NAD+ <=> Oxaloacetate + NADH + H+ (R00342, EC 1.1.1.37). Catalysed by malate dehydrogenase: OYT95_05295.
- Acetate <=> Acetyl phosphate. ATP + Acetate <=> ADP + Acetyl phosphate (R00315, EC 2.7.2.1). Catalysed by acetate kinase: OYT95_27700.
- Acetyl phosphate <=> Acetyl-CoA. Acetyl-CoA + Orthophosphate <=> CoA + Acetyl phosphate (R00230, EC 2.3.1.8). Catalysed by phosphate acetyltransferase: pta (OYT95_27695).
- Acetate <=> Acetyl-CoA. ATP + Acetate + CoA <=> AMP + Diphosphate + Acetyl-CoA (R00235, EC 6.2.1.1). Catalysed by acetyl-CoA synthetase: OYT95_03585, acs (OYT95_15230), OYT95_21540, OYT95_22315, OYT95_22600, OYT95_24800, OYT95_30540, OYT95_39255.
- (2R)-O-Phospho-3-sulfolactate => (2R)-3-Sulfolactate. (2R)-O-Phospho-3-sulfolactate + H2O <=> (2R)-3-Sulfolactate + Orthophosphate (R05789, EC 3.1.3.71). Catalysed by 2-phosphosulfolactate phosphatase: OYT95_03270.
- (2R)-3-Sulfolactate => 3-Sulfopyruvate. (2R)-3-Sulfolactate + NAD+ <=> 3-Sulfopyruvate + NADH + H+ (R07136, EC 1.1.1.37). Catalysed by malate dehydrogenase: OYT95_05295.
- D-Fructose 1,6-bisphosphate => D-Fructose 6-phosphate. D-Fructose 1,6-bisphosphate + H2O <=> D-Fructose 6-phosphate + Orthophosphate (R00762, EC 3.1.3.11). Catalysed by fructose-1,6-bisphosphatase II: glpX (OYT95_07320), glpX (OYT95_40055).
- 3-Phosphonooxypyruvate => O-Phospho-L-serine. O-Phospho-L-serine + 2-Oxoglutarate <=> 3-Phosphonooxypyruvate + L-Glutamate (R04173, EC 2.6.1.52). Catalysed by phosphoserine aminotransferase: serC (OYT95_11655).
- L-Serine => 5,10-Methylenetetrahydromethanopterin. L-Serine + 5,6,7,8-Tetrahydromethanopterin <=> 5,10-Methylenetetrahydromethanopterin + Glycine + H2O (R09099, EC 2.1.2.1). Catalysed by glycine hydroxymethyltransferase: OYT95_23585, OYT95_29650.
- Phosphoenolpyruvate => Enolpyruvoyl-2-diphospho-5'-guanosine. Phosphoenolpyruvate + GTP <=> Enolpyruvoyl-2-diphospho-5'-guanosine + Diphosphate (R12646, EC 2.7.7.105). Catalysed by 2-phospho-L-lactate/phosphoenolpyruvate guanylyltransferase: cofC.
- Enolpyruvoyl-2-diphospho-5'-guanosine + 7,8-Didemethyl-8-hydroxy-5-deazariboflavin => Dehydro coenzyme F420-0. Enolpyruvoyl-2-diphospho-5'-guanosine + 7,8-Didemethyl-8-hydroxy-5-deazariboflavin <=> GMP + Dehydro coenzyme F420-0 (R12648, EC 2.7.8.28). Catalysed by LPPG:FO 2-phospho-L-lactate transferase: cofD.
- Dehydro coenzyme F420-0 => Coenzyme F420-0. Coenzyme F420-0 + FMN <=> Dehydro coenzyme F420-0 + Reduced FMN (R12720, EC 1.3.8.17). Catalysed by dehydro coenzyme F420 reductase / coenzyme F420-0:L-glutamate ligase / coenzyme F420-1:gamma-L-glutamate ligase: OYT95_22375.
- Formaldehyde => Formate. Formaldehyde + NAD+ + H2O <=> Formate + NADH + H+ (R00604, EC 1.2.1.46). Catalysed by glutathione-independent formaldehyde dehydrogenase: OYT95_18240.
- Formaldehyde => Formate + Methanol. 2 Formaldehyde + H2O <=> Formate + Methanol (R00614, EC 1.2.98.1). Catalysed by formaldehyde dismutase / methanol dehydrogenase: mdo (OYT95_06275).
- S-(Hydroxymethyl)glutathione => S-Formylglutathione. S-(Hydroxymethyl)glutathione + NAD+ <=> S-Formylglutathione + NADH + H+ (R06983, EC 1.1.1.284). Catalysed by S-(hydroxymethyl)glutathione dehydrogenase / alcohol dehydrogenase: OYT95_15570, OYT95_32805, OYT95_38980.

Name of this pathway: Methane metabolism - Rhodococcus sp. JS3073
KEGG pathway rhjs00680
Class: Metabolism > Energy metabolism

Modules complete in this genome
- Formaldehyde assimilation, ribulose monophosphate pathway (M00345)
